EMBL GEMs Rhizobium leguminosarum OV483: Vitamins and Cofactor Biosynthesis
Organism: Rhizobium leguminosarum OV483
4 reactions and 4 genes.
The model file names no subsystems; reactions are grouped by the subsystem or pathway that their identifiers have in BiGG, VMH, KEGG or MetaCyc, so a group may be only a fragment of its pathway.

1. Acyl Carrier Protein Synthase (ACPS), EC 3.6.1.-
   CoA + H2O => 2 H+ + Pantetheine 4'-phosphate + Adenosine 3',5'-bisphosphate  (cytosol)
   Genes: WP_037058673.1

2. Phosphopantothenate-cysteine ligase (PPNCL), EC 6.3.2.5
   D-4'-Phosphopantothenate + CTP + L-Cysteine => N-((R)-4-Phosphopantothenoyl)-L-cysteine + CDP + H+ + Phosphate  (cytosol)
   Genes: WP_037065601.1

3. Oxygen Independent coproporphyrinogen-III oxidase (CPPPGOAN2)
   2 S-Adenosyl-L-methionine + Coproporphyrinogen III + 2 NADPH + 2 Ferredoxin (oxidized form 4:2) => 2 CO2 + 2 5'-Deoxyadenosine + 2 H+ + 2 L-Methionine + 2 NADP+ + Protoporphyrinogen IX + 2 Ferredoxin (reduced form 4:2)  (cytosol)
   Genes: WP_037065632.1

4. 2C-methyl-D-erythritol 2,4 cyclodiphosphate dehydratase (MECDPDH4)
   2-C-methyl-D-erythritol 2,4-cyclodiphosphate + H+ + Ferredoxin (reduced form 4:2) => 1-hydroxy-2-methyl-2-(E)-butenyl 4-diphosphate + H2O + Ferredoxin (oxidized form 4:2)  (cytosol)
   Genes: WP_037058980.1